Streptomycin biosynthesis - Escherichia coli O6:K2:H1 CFT073 (UPEC)
KEGG pathway ecc00521
Organism: Escherichia coli O6:K2:H1 CFT073 (UPEC) (Prokaryotes > Bacteria > Enterobacteria > Escherichia)
Derived from the reference map by orthology, which does not show that the pathway is active here.
Class: Metabolism > Biosynthesis of other secondary metabolites

Streptomycin is an aminocyclitol-aminoglycoside antibiotic produced by Streptomyces griseus. Streptomycin consists of aminocyclitol (streptidine), 6-deoxyhexose (streptose), and N-methyl-L-glucosamine moieties, which are formed by independent biosynthetic pathways. All of the moieties are derived from D-glucose. The streptidine moiety is synthesized via myo-inositol, which is then oxidized at C-1 and transaminated to give scyllo-inosamine. After phosphorylation, the compound is transamidinated by arginine. The same procedure is repeated at the C-3 position. The streptose moiety is made from D-glucose via a dTDP-glucose pathway. The exact biosynthetic route for the N-methyl-L-glucosamine moiety is unknown, though the biosynthetic gene cluster have been proposed.

dTDP-L-Rha biosynthesis, Glc-1P => dTDP-L-Rha (module M00793, partly present):
(1) D-Glucose 1-phosphate => dTDP-glucose. dTTP + D-Glucose 1-phosphate <=> Diphosphate + dTDP-glucose (R02328, EC 2.7.7.24). Catalysed by glucose-1-phosphate thymidylyltransferase: rffH (c4709).
(2) dTDP-glucose => dTDP-4-oxo-6-deoxy-D-glucose. dTDP-glucose <=> dTDP-4-oxo-6-deoxy-D-glucose + H2O (R06513, EC 4.2.1.46). Catalysed by dTDP-glucose 4,6-dehydratase: rffG (c4708).
(3) dTDP-4-oxo-6-deoxy-D-glucose => dTDP-4-dehydro-beta-L-rhamnose. Reaction R06514. No gene is listed for this step.
(4) dTDP-4-dehydro-beta-L-rhamnose => dTDP-L-rhamnose. Reaction R02777. No gene is listed for this step.

Further reactions:
  D-Glucose 1-phosphate <=> D-Glucose 6-phosphate (R08639, EC 5.4.2.2). Catalysed by phosphoglucomutase: pgm (c0775).
  1D-myo-Inositol 3-phosphate => myo-Inositol. 1D-myo-Inositol 3-phosphate + H2O <=> myo-Inositol + Orthophosphate (R01187, EC 3.1.3.25). Catalysed by myo-inositol-1(or 4)-monophosphatase: suhB (c3059).
  D-Glucose => D-Glucose 6-phosphate. ATP + D-Glucose <=> ADP + D-Glucose 6-phosphate (R00299, EC 2.7.1.2). Catalysed by glucokinase: glk (c2927).
